One subsystem of Path2Models BMID000000141996, a genome-scale metabolic model of Shewanella baltica (strain OS223): 2 reactions and 5 genes.
The model assigns no subsystems; reactions are grouped by the KEGG pathway of their KEGG reaction, so a group may be only a fragment of its pathway. Arrows are two-way because the pipeline did not curate directions.

- H(+) + NADH(2-) + acetyl-CoA(4-) <-> CoA + acetaldehyde + NAD(+) in the intracellular. acetaldehyde:NAD+ oxidoreductase (CoA-acetylating) (EC 1.2.1.10), encoded by Sbal223_2371 or MetaCyc_GJ6Y_260_MONOMER or MetaCyc_GJ6Y_1028_MONOMER or MetaCyc_GJ6Y_1050_MONOMER or MetaCyc_GJ6Y_3306_MONOMER.
- H(+) + (3E)-2-oxohex-3-enedioate <-> CO(2) + 2-Hydroxy-2,4-pentadienoate in the intracellular. 4-Oxalocrotonate carboxy-lyase (EC 4.1.1.77), no gene assigned.

Subsystem: Dioxin degradation